One subsystem of BPE_RA12 (Devlin-Moyer/macaw), a genome-scale metabolic model of an organism or community that the file does not name: 13 reactions and 7 genes.

- NADP+ + 5-Methyltetrahydrofolate <-> NADPH + H+ + 5,10-Methylenetetrahydrofolate in the system. 5-methyltetrahydrofolate:NADP+ oxidoreductase (EC 1.5.1.20), encoded by BP3066.
- NADP+ + 5,10-Methylenetetrahydrofolate <-> NADPH + 5,10-Methenyltetrahydrofolate in the system. 5,10-methylenetetrahydrofolate:NADP+ oxidoreductase (EC 1.5.1.5), encoded by BP0990 or BP2522.
- H2O + 5,10-Methenyltetrahydrofolate <-> H+ + 10-Formyltetrahydrofolate in the system. 5,10-Methenyltetrahydrofolate 5-hydrolase (decyclizing) (EC 3.5.4.9), encoded by BP0990 or BP2522.
- 10-Formyltetrahydrofolate + L-Methionyl-tRNA <-> Tetrahydrofolate + N-Formylmethionyl-tRNA in the system. 10-Formyltetrahydrofolate:L-methionyl-tRNA N-formyltransferase (EC 2.1.2.9), encoded by BP0551.
- NAD+ + Tetrahydrofolate <-> NADH + H+ + Dihydrofolate in the system. 5,6,7,8-tetrahydrofolate:NAD+ oxidoreductase (EC 1.5.1.3), encoded by BP3155.
- NADP+ + Tetrahydrofolate <-> NADPH + H+ + Dihydrofolate in the system. 5,6,7,8-tetrahydrofolate:NADP+ oxidoreductase (EC 1.5.1.3), encoded by BP3155.
- NAD+ + Dihydrofolate <-> NADH + H+ + Folate in the system. dihydrofolate:NAD+ oxidoreductase (EC 1.5.1.3), encoded by BP3155.
- 2 NAD+ + Tetrahydrofolate <-> 2 NADH + 2 H+ + Folate in the system. 5,6,7,8-tetrahydrofolate:NAD+ oxidoreductase (EC 1.5.1.3), encoded by BP3155.
- 2 NADP+ + Tetrahydrofolate <-> 2 NADPH + 2 H+ + Folate in the system. 5,6,7,8-tetrahydrofolate:NADP+ oxidoreductase (EC 1.5.1.3), encoded by BP3155.
- NADP+ + Dihydrofolate <-> NADPH + H+ + Folate in the system. dihydrofolate:NADP+ oxidoreductase (EC 1.5.1.3), encoded by BP3155.
- H2O + 5,10-Methenyltetrahydrofolate + 5'-Phosphoribosylglycinamide <-> Tetrahydrofolate + 5'-Phosphoribosyl-N-formylglycinamide in the system. rxn03005 (EC 2.1.2.2), encoded by BP0702.
- H2O + 5,10-Methenyltetrahydrofolate -> Folinic acid in the system. S-Aminomethyldihydrolipoylprotein:(6S)-tetrahydrofolate aminomethyltransferase (ammonia-forming) (EC 2.1.2.10), encoded by BP0195.
- NAD+ + 5-Methyltetrahydrofolate <-> NADH + H+ + 5,10-Methylenetetrahydrofolate in the system. 5-methyltetrahydrofolate:NAD+ oxidoreductase (EC 1.5.1.20), encoded by BP3066.

Genes: BP3155, BP0990, BP2522, BP3066, BP0195, BP0551, BP0702

Subsystem: One carbon pool by folate